Threonine and Lysine Metabolism in an organism or community that the file does not name
Subsystem of JX_bin_13_pep (JianfengLiu1/Biohydrogen_GEMs_iMeta), a genome-scale metabolic model of an organism or community that the file does not name. It holds 11 reactions and 9 genes.
The model file names no subsystems; reactions are grouped by the subsystem or pathway that their identifiers have in BiGG, VMH, KEGG or MetaCyc, so a group may be only a fragment of its pathway.

1. Aspartate kinase, EC 2.7.2.4
   L-Aspartate + ATP <=> 4-Phospho-L-aspartate + ADP  (cytosol)
   Genes: JX_bin_13_GM001220

2. Aspartate-semialdehyde dehydrogenase, EC 1.2.1.11
   L-Aspartate 4-semialdehyde + NADP+ + Phosphate <=> 4-Phospho-L-aspartate + H+ + NADPH  (cytosol)
   Genes: JX_bin_13_GM000932

3. Homoserine dehydrogenase (NADPH), EC 1.1.1.3
   L-Homoserine + NADP+ <=> L-Aspartate 4-semialdehyde + H+ + NADPH  (cytosol)
   Genes: JX_bin_13_GM001090

4. Dihydrodipicolinate synthase
   L-Aspartate 4-semialdehyde + Pyruvate => 2,3-Dihydrodipicolinate + 2 H2O + H+  (cytosol)
   Genes: JX_bin_13_GM001276

5. Dihydrodipicolinate reductase (NADPH), EC 1.3.1.26
   2,3-Dihydrodipicolinate + H+ + NADPH => NADP+ + 2,3,4,5-Tetrahydrodipicolinate  (cytosol)
   Genes: JX_bin_13_GM001275

6. Tetrahydrodipicolinate succinylase, EC 2.3.1.117
   H2O + Succinyl-CoA + 2,3,4,5-Tetrahydrodipicolinate => CoA + N-Succinyl-2-L-amino-6-oxoheptanedioate  (cytosol)

7. Succinyldiaminopimelate transaminase, EC 2.6.1.17
   2-Oxoglutarate + N-Succinyl-LL-2,6-diaminoheptanedioate <=> L-Glutamate + N-Succinyl-2-L-amino-6-oxoheptanedioate  (cytosol)
   Genes: JX_bin_13_GM000411

8. Succinyl-diaminopimelate desuccinylase, EC 3.5.1.18
   H2O + N-Succinyl-LL-2,6-diaminoheptanedioate => LL-2,6-Diaminoheptanedioate + Succinate  (cytosol)
   Genes: JX_bin_13_GM001146

9. Diaminopimelate epimerase, EC 5.1.1.7
   LL-2,6-Diaminoheptanedioate <=> Meso-2,6-Diaminoheptanedioate  (cytosol)

10. Diaminopimelate decarboxylase, EC 4.1.1.20
   Meso-2,6-Diaminoheptanedioate + H+ => CO2 + L-Lysine  (cytosol)
   Genes: JX_bin_13_GM001101

11. Threonine synthase, EC 4.2.3.1
   H2O + O-Phospho-L-homoserine => Phosphate + L-Threonine  (cytosol)
   Genes: JX_bin_13_GM000841